Transport, periplasmatic in Escherichia coli KTE167 (part 3 of 6)
Subsystem of AGORA2 Escherichia coli KTE167, a genome-scale metabolic model of Escherichia coli KTE167, version 2.01. It holds 1137 reactions.

- cerivastatin-M1-glucuronide [periplasm] + proton [periplasm] => cerivastatin-M1-glucuronide [cytosol] + proton [cytosol]. Glucuronate transport in via proton symport cerivastatin-M1-glucuronide, periplasmatic, no gene assigned.
- cerivastatin-M23-glucuronide [extracellular space] <=> cerivastatin-M23-glucuronide [periplasm]. cerivastatin-M23-glucuronide diffusion extracellular to periplasm, no gene assigned.
- cerivastatin-M23-glucuronide [periplasm] + proton [periplasm] => cerivastatin-M23-glucuronide [cytosol] + proton [cytosol]. Glucuronate transport in via proton symport cerivastatin-M23-glucuronide, periplasmatic, no gene assigned.
- Cytidine [extracellular space] <=> Cytidine [periplasm]. Cytidine diffusion extracellular to periplasm, no gene assigned.
- Cytidine [periplasm] + proton [periplasm] <=> Cytidine [cytosol] + proton [cytosol]. Cytidine Transport in via Proton Symport, Reversible, periplasmatic, no gene assigned.
- Deaminated Amiodarone Glucuronide (M14) [extracellular space] <=> Deaminated Amiodarone Glucuronide (M14) [periplasm]. Deaminated Amiodarone Glucuronide (M14) diffusion extracellular to periplasm, no gene assigned.
- Deaminated Amiodarone Glucuronide (M14) [periplasm] + proton [periplasm] => Deaminated Amiodarone Glucuronide (M14) [cytosol] + proton [cytosol]. Glucuronate transport in via proton symport Deaminated Amiodarone Glucuronide (M14), periplasmatic, no gene assigned.
- Deaminated Amiodarone (M5) [cytosol] => Deaminated Amiodarone (M5) [periplasm]. beta-glucuronidase reaction product export Deaminated Amiodarone (M5), periplasmatic, no gene assigned.
- Deaminated Amiodarone (M5) [extracellular space] <=> Deaminated Amiodarone (M5) [periplasm]. Deaminated Amiodarone (M5) diffusion extracellular to periplasm, no gene assigned.
- 2-deoxyadenosine [extracellular space] <=> 2-deoxyadenosine [periplasm]. 2-deoxyadenosine diffusion extracellular to periplasm, no gene assigned.
- 2-deoxyadenosine [periplasm] + proton [periplasm] <=> 2-deoxyadenosine [cytosol] + proton [cytosol]. deoxyadenosine transport in via proton symport reversible, periplasmatic, no gene assigned.
- Diclofenac Acyl Glucuronide [extracellular space] <=> Diclofenac Acyl Glucuronide [periplasm]. Diclofenac Acyl Glucuronide diffusion extracellular to periplasm, no gene assigned.
- Diclofenac Acyl Glucuronide [periplasm] + proton [periplasm] => Diclofenac Acyl Glucuronide [cytosol] + proton [cytosol]. Glucuronate transport in via proton symport Diclofenac Acyl Glucuronide, periplasmatic, no gene assigned.
- Diclofenac [cytosol] => Diclofenac [periplasm]. beta-glucuronidase reaction product export Diclofenac, periplasmatic, no gene assigned.
- Diclofenac [extracellular space] <=> Diclofenac [periplasm]. Diclofenac diffusion extracellular to periplasm, no gene assigned.
- deoxycholic acid [extracellular space] <=> deoxycholic acid [periplasm]. deoxycholic acid diffusion extracellular to periplasm, no gene assigned.
- Deoxycytidine [extracellular space] <=> Deoxycytidine [periplasm]. Deoxycytidine diffusion extracellular to periplasm, no gene assigned.
- Deoxycytidine [periplasm] + proton [periplasm] <=> Deoxycytidine [cytosol] + proton [cytosol]. deoxycytidine transport in via proton symport reversible, periplasmatic, no gene assigned.
- Di-N-Desethylamiodarone Glucuronide Conjugate (DDEA_Glc) [extracellular space] <=> Di-N-Desethylamiodarone Glucuronide Conjugate (DDEA_Glc) [periplasm]. Di-N-Desethylamiodarone Glucuronide Conjugate (DDEA_Glc)  diffusion extracellular to periplasm, no gene assigned.
- Di-N-Desethylamiodarone Glucuronide Conjugate (DDEA_Glc) [periplasm] + proton [periplasm] => Di-N-Desethylamiodarone Glucuronide Conjugate (DDEA_Glc) [cytosol] + proton [cytosol]. Glucuronate transport in via proton symport Di-N-Desethylamiodarone Glucuronide Conjugate (DDEA_Glc), periplasmatic, no gene assigned.
- Di-N-Desethylamiodarone (DDEA) [cytosol] => Di-N-Desethylamiodarone (DDEA) [periplasm]. beta-glucuronidase reaction product export Di-N-Desethylamiodarone (DDEA), periplasmatic, no gene assigned.
- Di-N-Desethylamiodarone (DDEA) [extracellular space] <=> Di-N-Desethylamiodarone (DDEA) [periplasm]. Di-N-Desethylamiodarone (DDEA)  diffusion extracellular to periplasm, no gene assigned.
- Desmethylastemozole Glucuronide [extracellular space] <=> Desmethylastemozole Glucuronide [periplasm]. Desmethylastemozole Glucuronide diffusion extracellular to periplasm, no gene assigned.
- Desmethylastemozole Glucuronide [periplasm] + proton [periplasm] => Desmethylastemozole Glucuronide [cytosol] + proton [cytosol]. Glucuronate transport in via proton symport Desmethylastemozole Glucuronide, periplasmatic, no gene assigned.
- Desmethylastemizole [cytosol] => Desmethylastemizole [periplasm]. beta-glucuronidase reaction product export Desmethylastemizole, periplasmatic, no gene assigned.
- Desmethylastemizole [extracellular space] <=> Desmethylastemizole [periplasm]. Desmethylastemizole diffusion extracellular to periplasm, no gene assigned.
- Gemcitabine [extracellular space] <=> Gemcitabine [periplasm]. Gemcitabine diffusion extracellular to periplasm, no gene assigned.
- Gemcitabine + Water + proton => 2,2-Difluorodeoxyuridine + Ammonium in the periplasm. Cytidine Deaminase (Gemcitabine), periplasmatic, no gene assigned.
- 2,2-Difluorodeoxyuridine [extracellular space] <=> 2,2-Difluorodeoxyuridine [periplasm]. 2,2-Difluorodeoxyuridine diffusion extracellular to periplasm, no gene assigned.
- glycochenodeoxycholate [extracellular space] <=> glycochenodeoxycholate [periplasm]. glycochenodeoxycholate diffusion extracellular to periplasm, no gene assigned.
- Deoxyguanosine [extracellular space] <=> Deoxyguanosine [periplasm]. Deoxyguanosine diffusion extracellular to periplasm, no gene assigned.
- Deoxyguanosine [periplasm] + proton [periplasm] => Deoxyguanosine [cytosol] + proton [cytosol]. deoxyguanosine transport in via proton symport, periplasmatic, no gene assigned.
- 5,6-Dihydro-5-fluorouracil [extracellular space] <=> 5,6-Dihydro-5-fluorouracil [periplasm]. 5,6-Dihydro-5-fluorouracil diffusion extracellular to periplasm, no gene assigned.
- 5,6-Dihydro-5-fluorouracil [periplasm] <=> 5,6-Dihydro-5-fluorouracil [cytosol]. 5,6-Dihydro 5-Fluoro Uracil Transport via Faciliated Diffusion, periplasmatic, no gene assigned.
- Digoxin 16-Glucuronide [extracellular space] <=> Digoxin 16-Glucuronide [periplasm]. Digoxin 16-Glucuronide diffusion extracellular to periplasm, no gene assigned.
- Digoxin 16-Glucuronide [periplasm] + proton [periplasm] => Digoxin 16-Glucuronide [cytosol] + proton [cytosol]. Glucuronate transport in via proton symport Digoxin 16-Glucuronide, periplasmatic, no gene assigned.
- Digoxin [cytosol] => Digoxin [periplasm]. beta-glucuronidase reaction product export Digoxin, periplasmatic, no gene assigned.
- Digoxin [extracellular space] <=> Digoxin [periplasm]. Digoxin diffusion extracellular to periplasm, no gene assigned.
- Deoxyinosine [extracellular space] <=> Deoxyinosine [periplasm]. Deoxyinosine diffusion extracellular to periplasm, no gene assigned.
- Deoxyinosine [periplasm] + proton [periplasm] => Deoxyinosine [cytosol] + proton [cytosol]. deoxyinosine transport in via proton symport, periplasmatic, no gene assigned.
- Deleobuvir Glucuronide [extracellular space] <=> Deleobuvir Glucuronide [periplasm]. Deleobuvir Glucuronide diffusion extracellular to periplasm, no gene assigned.
- Deleobuvir Glucuronide [periplasm] + proton [periplasm] => Deleobuvir Glucuronide [cytosol] + proton [cytosol]. Glucuronate transport in via proton symport Deleobuvir Glucuronide, periplasmatic, no gene assigned.
- Deleobuvir [cytosol] => Deleobuvir [periplasm]. beta-glucuronidase reaction product export Deleobuvir, periplasmatic, no gene assigned.
- Deleobuvir [extracellular space] <=> Deleobuvir [periplasm]. Deleobuvir diffusion extracellular to periplasm, no gene assigned.
- Dimethylamine [extracellular space] <=> Dimethylamine [periplasm]. Dimethylamine diffusion extracellular to periplasm, no gene assigned.
- Dimethylamine [periplasm] + proton [periplasm] <=> Dimethylamine [cytosol] + proton [cytosol]. Dimethylamine transport via proton symport, reversible, periplasmatic, no gene assigned.
- Dimethyl sulfoxide [extracellular space] <=> Dimethyl sulfoxide [periplasm]. Dimethyl sulfoxide diffusion extracellular to periplasm, no gene assigned.
- Dimethyl sulfide [extracellular space] <=> Dimethyl sulfide [periplasm]. Dimethyl sulfide diffusion extracellular to periplasm, no gene assigned.
- 5-O-Desmethyl Donepezil [cytosol] => 5-O-Desmethyl Donepezil [periplasm]. beta-glucuronidase reaction product export 5-O-Desmethyl Donepezil, periplasmatic, no gene assigned.
- 5-O-Desmethyl Donepezil [extracellular space] <=> 5-O-Desmethyl Donepezil [periplasm]. 5-O-Desmethyl Donepezil diffusion extracellular to periplasm, no gene assigned.
- 6-O-Desmethyldonepezil [cytosol] => 6-O-Desmethyldonepezil [periplasm]. beta-glucuronidase reaction product export 6-O-Desmethyldonepezil, periplasmatic, no gene assigned.
- 6-O-Desmethyldonepezil [extracellular space] <=> 6-O-Desmethyldonepezil [periplasm]. 6-O-Desmethyldonepezil diffusion extracellular to periplasm, no gene assigned.
- Donepezil Metabolite M11 [extracellular space] <=> Donepezil Metabolite M11 [periplasm]. Donepezil Metabolite M11 diffusion extracellular to periplasm, no gene assigned.
- Donepezil Metabolite M11 [periplasm] + proton [periplasm] => Donepezil Metabolite M11 [cytosol] + proton [cytosol]. Glucuronate transport in via proton symport Donepezil Metabolite M11, periplasmatic, no gene assigned.
- Donepezil Metabolite M12 [extracellular space] <=> Donepezil Metabolite M12 [periplasm]. Donepezil Metabolite M12 diffusion extracellular to periplasm, no gene assigned.
- Donepezil Metabolite M12 [periplasm] + proton [periplasm] => Donepezil Metabolite M12 [cytosol] + proton [cytosol]. Glucuronate transport in via proton symport Donepezil Metabolite M12, periplasmatic, no gene assigned.
- Donepezil Metabolite M13 [extracellular space] <=> Donepezil Metabolite M13 [periplasm]. Donepezil Metabolite M13 diffusion extracellular to periplasm, no gene assigned.
- Donepezil Metabolite M13 [periplasm] + proton [periplasm] => Donepezil Metabolite M13 [cytosol] + proton [cytosol]. Glucuronate transport in via proton symport Donepezil Metabolite M13, periplasmatic, no gene assigned.
- Donepezil Metabolite M14 [extracellular space] <=> Donepezil Metabolite M14 [periplasm]. Donepezil Metabolite M14 diffusion extracellular to periplasm, no gene assigned.
- Donepezil Metabolite M14 [periplasm] + proton [periplasm] => Donepezil Metabolite M14 [cytosol] + proton [cytosol]. Glucuronate transport in via proton symport Donepezil Metabolite M14, periplasmatic, no gene assigned.
- Donepezil Metabolite M9 [cytosol] => Donepezil Metabolite M9 [periplasm]. beta-glucuronidase reaction product export Donepezil Metabolite M9, periplasmatic, no gene assigned.
- Donepezil Metabolite M9 [extracellular space] <=> Donepezil Metabolite M9 [periplasm]. Donepezil Metabolite M9 diffusion extracellular to periplasm, no gene assigned.
- Etravarine Dihydroxylated Glucuronide [extracellular space] <=> Etravarine Dihydroxylated Glucuronide [periplasm]. Etravarine Dihydroxylated Glucuronide diffusion extracellular to periplasm, no gene assigned.
- Etravarine Dihydroxylated Glucuronide [periplasm] + proton [periplasm] => Etravarine Dihydroxylated Glucuronide [cytosol] + proton [cytosol]. Glucuronate transport in via proton symport Etravarine Dihydroxylated Glucuronide, periplasmatic, no gene assigned.
- Etravarine Dihydroxylated (M4, M5, M6) [cytosol] => Etravarine Dihydroxylated (M4, M5, M6) [periplasm]. beta-glucuronidase reaction product export Etravarine Dihydroxylated (M4  M5  M6), periplasmatic, no gene assigned.
- Etravarine Dihydroxylated (M4, M5, M6) [extracellular space] <=> Etravarine Dihydroxylated (M4, M5, M6) [periplasm]. Etravarine Dihydroxylated (M4, M5, M6) diffusion extracellular to periplasm, no gene assigned.
- Dihydroxyvoriconazole Glucuronide [extracellular space] <=> Dihydroxyvoriconazole Glucuronide [periplasm]. Dihydroxyvoriconazole Glucuronide diffusion extracellular to periplasm, no gene assigned.
- Dihydroxyvoriconazole Glucuronide [periplasm] + proton [periplasm] => Dihydroxyvoriconazole Glucuronide [cytosol] + proton [cytosol]. Glucuronate transport in via proton symport Dihydroxyvoriconazole Glucuronide, periplasmatic, no gene assigned.
- Dihydroxyvoriconazole [cytosol] => Dihydroxyvoriconazole [periplasm]. beta-glucuronidase reaction product export Dihydroxyvoriconazole, periplasmatic, no gene assigned.
- Dihydroxyvoriconazole [extracellular space] <=> Dihydroxyvoriconazole [periplasm]. Dihydroxyvoriconazole diffusion extracellular to periplasm, no gene assigned.
- 2-deoxy-D-ribose [extracellular space] <=> 2-deoxy-D-ribose [periplasm]. 2-deoxy-D-ribose diffusion extracellular to periplasm, no gene assigned.
- ATP [cytosol] + 2-deoxy-D-ribose [periplasm] + Water [cytosol] => ADP [cytosol] + 2-deoxy-D-ribose [cytosol] + proton [cytosol] + hydrogenphosphate [cytosol]. Deoxyribose transport via ABC system, periplasmatic, no gene assigned.
- Deoxyuridine [extracellular space] <=> Deoxyuridine [periplasm]. Deoxyuridine diffusion extracellular to periplasm, no gene assigned.
- Deoxyuridine [periplasm] + proton [periplasm] => Deoxyuridine [cytosol] + proton [cytosol]. deoxyuridine transport in via proton symport, periplasmatic, no gene assigned.
- Dextrorphan O-Glucuronide [extracellular space] <=> Dextrorphan O-Glucuronide [periplasm]. Dextrorphan O-Glucuronide diffusion extracellular to periplasm, no gene assigned.
- Dextrorphan O-Glucuronide [periplasm] + proton [periplasm] => Dextrorphan O-Glucuronide [cytosol] + proton [cytosol]. Glucuronate transport in via proton symport Dextrorphan O-Glucuronide, periplasmatic, no gene assigned.
- Dextrorphan [cytosol] => Dextrorphan [periplasm]. beta-glucuronidase reaction product export Dextrorphan, periplasmatic, no gene assigned.
- Dextrorphan [extracellular space] <=> Dextrorphan [periplasm]. Dextrorphan diffusion extracellular to periplasm, no gene assigned.
- Efavirenz Glucuronide [extracellular space] <=> Efavirenz Glucuronide [periplasm]. Efavirenz Glucuronide diffusion extracellular to periplasm, no gene assigned.
- Efavirenz Glucuronide [periplasm] + proton [periplasm] => Efavirenz Glucuronide [cytosol] + proton [cytosol]. Glucuronate transport in via proton symport Efavirenz Glucuronide, periplasmatic, no gene assigned.
- Efavirenz [cytosol] => Efavirenz [periplasm]. beta-glucuronidase reaction product export Efavirenz, periplasmatic, no gene assigned.
- Efavirenz [extracellular space] <=> Efavirenz [periplasm]. Efavirenz diffusion extracellular to periplasm, no gene assigned.
- Eltrombopag Glucuronide (M2) [extracellular space] <=> Eltrombopag Glucuronide (M2) [periplasm]. Eltrombopag Glucuronide (M2) diffusion extracellular to periplasm, no gene assigned.
- Eltrombopag Glucuronide (M2) [periplasm] + proton [periplasm] => Eltrombopag Glucuronide (M2) [cytosol] + proton [cytosol]. Glucuronate transport in via proton symport Eltrombopag Glucuronide (M2), periplasmatic, no gene assigned.
- Eltrombopag M3 (Glucuronide Conjugate) [extracellular space] <=> Eltrombopag M3 (Glucuronide Conjugate) [periplasm]. Eltrombopag M3 (Glucuronide Conjugate) diffusion extracellular to periplasm, no gene assigned.
- Eltrombopag M3 (Glucuronide Conjugate) [periplasm] + proton [periplasm] => Eltrombopag M3 (Glucuronide Conjugate) [cytosol] + proton [cytosol]. Glucuronate transport in via proton symport Eltrombopag M3 (Glucuronide Conjugate), periplasmatic, no gene assigned.
- Eltrombopag M4 (Glucuronide Conjugate) [extracellular space] <=> Eltrombopag M4 (Glucuronide Conjugate) [periplasm]. Eltrombopag M4 (Glucuronide Conjugate) diffusion extracellular to periplasm, no gene assigned.
- Eltrombopag M4 (Glucuronide Conjugate) [periplasm] + proton [periplasm] => Eltrombopag M4 (Glucuronide Conjugate) [cytosol] + proton [cytosol]. Glucuronate transport in via proton symport Eltrombopag M4 (Glucuronide Conjugate), periplasmatic, no gene assigned.
- Eltrombopag [cytosol] => Eltrombopag [periplasm]. beta-glucuronidase reaction product export Eltrombopag, periplasmatic, no gene assigned.
- Eltrombopag [extracellular space] <=> Eltrombopag [periplasm]. Eltrombopag diffusion extracellular to periplasm, no gene assigned.
- 17beta-estradiol 3-glucosiduronic acid [extracellular space] <=> 17beta-estradiol 3-glucosiduronic acid [periplasm]. 17beta-estradiol 3-glucosiduronic acid diffusion extracellular to periplasm, no gene assigned.
- 17beta-estradiol 3-glucosiduronic acid [periplasm] + proton [periplasm] => 17beta-estradiol 3-glucosiduronic acid [cytosol] + proton [cytosol]. Glucuronate transport in via proton symport estradiol-17-glucuronide, periplasmatic, no gene assigned.
- Estradiol c [cytosol] => Estradiol c [periplasm]. beta-glucuronidase reaction product export estradiol, periplasmatic, no gene assigned.
- Estradiol c [extracellular space] <=> Estradiol c [periplasm]. estradiol diffusion extracellular to periplasm, no gene assigned.
- 16-Glucuronide-estriol [extracellular space] <=> 16-Glucuronide-estriol [periplasm]. 16-Glucuronide-estriol diffusion extracellular to periplasm, no gene assigned.
- 16-Glucuronide-estriol [periplasm] + proton [periplasm] => 16-Glucuronide-estriol [cytosol] + proton [cytosol]. Glucuronate transport in via proton symport estriol-16-glucuronide, periplasmatic, no gene assigned.
- Estriol c [cytosol] => Estriol c [periplasm]. beta-glucuronidase reaction product export estriol, periplasmatic, no gene assigned.
- Estriol c [extracellular space] <=> Estriol c [periplasm]. estriol diffusion extracellular to periplasm, no gene assigned.
- estrone 3-glucosiduronic acid [extracellular space] <=> estrone 3-glucosiduronic acid [periplasm]. estrone 3-glucosiduronic acid diffusion extracellular to periplasm, no gene assigned.
- estrone 3-glucosiduronic acid [periplasm] + proton [periplasm] => estrone 3-glucosiduronic acid [cytosol] + proton [cytosol]. Glucuronate transport in via proton symport Estrone-3-glucuronide, periplasmatic, no gene assigned.
- Estrone cytosol [extracellular space] <=> Estrone cytosol [periplasm]. estrone diffusion extracellular to periplasm, no gene assigned.
- Estrone cytosol [cytosol] => Estrone cytosol [periplasm]. beta-glucuronidase reaction product export estrone, periplasmatic, no gene assigned.
- Ethanolamine [extracellular space] <=> Ethanolamine [periplasm]. etha[c] diffusion extracellular to periplasm, no gene assigned.
- Ethanolamine [periplasm] + proton [periplasm] => Ethanolamine [cytosol] + proton [cytosol]. Ethanolamine transport in via proton symport, periplasmatic, no gene assigned.
- ethanesulfonate [extracellular space] <=> ethanesulfonate [periplasm]. ethanesulfonate diffusion extracellular to periplasm, no gene assigned.
- ATP [cytosol] + ethanesulfonate [periplasm] + Water [cytosol] => ADP [cytosol] + ethanesulfonate [cytosol] + proton [cytosol] + hydrogenphosphate [cytosol]. ethanesulfonate transport via ABC system, periplasmatic, no gene assigned.
- Ethanol [extracellular space] <=> Ethanol [periplasm]. ethanol diffusion extracellular to periplasm, no gene assigned.
- Ethanol [periplasm] + proton [periplasm] <=> Ethanol [cytosol] + proton [cytosol]. ethanol reversible transport via proton symport, periplasmatic, no gene assigned.
- Ezetimibe Glucuronide [extracellular space] <=> Ezetimibe Glucuronide [periplasm]. Ezetimibe Glucuronide diffusion extracellular to periplasm, no gene assigned.
- Ezetimibe Glucuronide [periplasm] + proton [periplasm] => Ezetimibe Glucuronide [cytosol] + proton [cytosol]. Glucuronate transport in via proton symport Ezetimibe Glucuronide, periplasmatic, no gene assigned.
- Ezetimibe [cytosol] => Ezetimibe [periplasm]. beta-glucuronidase reaction product export Ezetimibe, periplasmatic, no gene assigned.
- Ezetimibe [extracellular space] <=> Ezetimibe [periplasm]. Ezetimibe diffusion extracellular to periplasm, no gene assigned.
- formaldehyde [extracellular space] <=> formaldehyde [periplasm]. formaldehyde diffusion extracellular to periplasm, no gene assigned.
- formaldehyde [periplasm] <=> formaldehyde [cytosol]. Free Diffusion, periplasmatic, no gene assigned.
- 5-Fluorocytosine [extracellular space] <=> 5-Fluorocytosine [periplasm]. 5-Fluorocytosine diffusion extracellular to periplasm, no gene assigned.
- 5-Fluorocytosine [periplasm] <=> 5-Fluorocytosine [cytosol]. 5-fluorocytosine transport via Faciliated Diffusion, periplasmatic, no gene assigned.
- Fe2+ [extracellular space] <=> Fe2+ [periplasm]. Fe2+ diffusion extracellular to periplasm, no gene assigned.
- ATP [cytosol] + Fe2+ [periplasm] + Water [cytosol] => ADP [cytosol] + Fe2+ [cytosol] + proton [cytosol] + hydrogenphosphate [cytosol]. iron (II) transport via ABC system, periplasmatic, no gene assigned.
- Fe3+ [extracellular space] <=> Fe3+ [periplasm]. Fe3+ diffusion extracellular to periplasm, no gene assigned.
- ATP [cytosol] + Fe3+ [periplasm] + Water [cytosol] => ADP [cytosol] + Fe3+ [cytosol] + proton [cytosol] + hydrogenphosphate [cytosol]. iron (III) transport via ABC system, periplasmatic (EC 3.6.3.30), no gene assigned.
- Fe3+ [periplasm] => Fe3+ [cytosol]. iron III transport, periplasmatic, no gene assigned.
- Ferrichrome [extracellular space] <=> Ferrichrome [periplasm]. Ferrichrome diffusion extracellular to periplasm, no gene assigned.
- ATP [cytosol] + Ferrichrome [periplasm] + Water [cytosol] => ADP [cytosol] + Ferrichrome [cytosol] + proton [cytosol] + hydrogenphosphate [cytosol]. Ferrichrome transport via ABC module, periplasmatic (EC 3.6.3.34), no gene assigned.
- Folate [cytosol] => Folate [periplasm]. Folate secretion, periplasmatic, no gene assigned.
- Folate [extracellular space] <=> Folate [periplasm]. Folate diffusion extracellular to periplasm, no gene assigned.
- Formate [extracellular space] <=> Formate [periplasm]. Formate diffusion extracellular to periplasm, no gene assigned.
- Formate [periplasm] <=> Formate [cytosol]. formate transport via diffusion, periplasmatic, no gene assigned.
- D-Fructuronate [extracellular space] <=> D-Fructuronate [periplasm]. D-Fructuronate diffusion extracellular to periplasm, no gene assigned.
- D-Fructuronate [periplasm] + proton [periplasm] <=> D-Fructuronate [cytosol] + proton [cytosol]. D-fructuronate transport via proton symport, reversible, periplasmatic, no gene assigned.
- D-Fructose [extracellular space] <=> D-Fructose [periplasm]. D-Fructose diffusion extracellular to periplasm, no gene assigned.
- D-Fructose [periplasm] + Phosphoenolpyruvate [cytosol] => D-Fructose 1-phosphate [cytosol] + Pyruvate [cytosol]. D-fructose transport via PEP:Pyr PTS, periplasmatic, no gene assigned.
- L-Fucose 1-phosphate [extracellular space] <=> L-Fucose 1-phosphate [periplasm]. L-Fucose 1-phosphate diffusion extracellular to periplasm, no gene assigned.
- L-Fucose 1-phosphate [periplasm] + 2 hydrogenphosphate [cytosol] <=> L-Fucose 1-phosphate [cytosol] + 2 hydrogenphosphate [periplasm]. Fucose 1-phosphate transport via phosphate antiport, periplasmatic, no gene assigned.
- Fumarate [extracellular space] <=> Fumarate [periplasm]. Fumarate diffusion extracellular to periplasm, no gene assigned.
- Fumarate [periplasm] + 2 proton [periplasm] => Fumarate [cytosol] + 2 proton [cytosol]. Fumarate transport via proton symport (2 H), periplasmatic, no gene assigned.
- Fumarate [cytosol] <=> Fumarate [periplasm]. Fumarate transport via diffusion, periplasmatic, no gene assigned.
- Fumarate [periplasm] + proton [periplasm] => Fumarate [cytosol] + proton [cytosol]. fumarate irreversible transport via symport, periplasmatic, no gene assigned.
- fluvstatin-glucuronide [extracellular space] <=> fluvstatin-glucuronide [periplasm]. fluvstatin-glucuronide diffusion extracellular to periplasm, no gene assigned.
- fluvstatin-glucuronide [periplasm] + proton [periplasm] => fluvstatin-glucuronide [cytosol] + proton [cytosol]. Glucuronate transport in via proton symport fluvstatin-glucuronide, periplasmatic, no gene assigned.
- des-isopropyl-dihydro-fluvastatin-tetranor-glucuronide [extracellular space] <=> des-isopropyl-dihydro-fluvastatin-tetranor-glucuronide [periplasm]. des-isopropyl-dihydro-fluvastatin-tetranor-glucuronide diffusion extracellular to periplasm, no gene assigned.
- des-isopropyl-dihydro-fluvastatin-tetranor-glucuronide [periplasm] + proton [periplasm] => des-isopropyl-dihydro-fluvastatin-tetranor-glucuronide [cytosol] + proton [cytosol]. Glucuronate transport in via proton symport des-isopropyl-dihydro-fluvastatin-tetranor-glucuronide, periplasmatic, no gene assigned.
- des-isopropyl-dihydro-fluvastatin-tetranor [cytosol] => des-isopropyl-dihydro-fluvastatin-tetranor [periplasm]. beta-glucuronidase reaction product export des-isopropyl-dihydro-fluvastatin-tetranor, periplasmatic, no gene assigned.
- des-isopropyl-dihydro-fluvastatin-tetranor [extracellular space] <=> des-isopropyl-dihydro-fluvastatin-tetranor [periplasm]. des-isopropyl-dihydro-fluvastatin-tetranor diffusion extracellular to periplasm, no gene assigned.
- fluvastatin [cytosol] => fluvastatin [periplasm]. beta-glucuronidase reaction product export fluvastatin, periplasmatic, no gene assigned.
- fluvastatin [extracellular space] <=> fluvastatin [periplasm]. fluvastatin diffusion extracellular to periplasm, no gene assigned.
- D-Glucose 6-phosphate [extracellular space] <=> D-Glucose 6-phosphate [periplasm]. D-Glucose 6-phosphate diffusion extracellular to periplasm, no gene assigned.
- D-Glucose 6-phosphate [periplasm] + 2 hydrogenphosphate [cytosol] => D-Glucose 6-phosphate [cytosol] + 2 hydrogenphosphate [periplasm]. Glucose-6-phosphate transport via phosphate antiport, periplasmatic, no gene assigned.
- D-Galactonate [extracellular space] <=> D-Galactonate [periplasm]. D-Galactonate diffusion extracellular to periplasm, no gene assigned.
- D-Galactonate [periplasm] + proton [periplasm] <=> D-Galactonate [cytosol] + proton [cytosol]. D-galactonate transport via proton symport, reversible, periplasmatic, no gene assigned.
- D-Galactarate [extracellular space] <=> D-Galactarate [periplasm]. D-Galactarate diffusion extracellular to periplasm, no gene assigned.
- D-Galactarate [periplasm] + proton [periplasm] <=> D-Galactarate [cytosol] + proton [cytosol]. galactarate transport in via proton symport, periplasmatic, no gene assigned.
- galactitol [extracellular space] <=> galactitol [periplasm]. galactitol diffusion extracellular to periplasm, no gene assigned.
- galactitol [periplasm] + Phosphoenolpyruvate [cytosol] => Galactitol 1-phosphate [cytosol] + Pyruvate [cytosol]. Galactitol transport via PEP:Pyr PTS, periplasmatic, no gene assigned.
- D-Galacturonate [cytosol] + proton [cytosol] <=> D-Galacturonate [periplasm] + proton [periplasm]. galacturonate transport in via proton symport, periplasmatic, no gene assigned.
- D-Galacturonate [extracellular space] <=> D-Galacturonate [periplasm]. D-Galacturonate diffusion extracellular to periplasm, no gene assigned.
- D-Galactose [extracellular space] <=> D-Galactose [periplasm]. D-Galactose diffusion extracellular to periplasm, no gene assigned.
- ATP [cytosol] + D-Galactose [periplasm] + Water [cytosol] => ADP [cytosol] + D-Galactose [cytosol] + proton [cytosol] + hydrogenphosphate [cytosol]. D-galactose transport via ABC system, periplasmatic (EC 3.6.3.17), no gene assigned.
- D-Galactose [periplasm] <=> D-Galactose [cytosol]. Galactose Transport (Uniport), periplasmatic, no gene assigned.
- D-Galactose [periplasm] + 2 proton [periplasm] => D-Galactose [cytosol] + 2 proton [cytosol]. D-Galactose Transport via Proton Symport, periplasmatic, no gene assigned.
- D-Glucosamine [extracellular space] <=> D-Glucosamine [periplasm]. D-Glucosamine diffusion extracellular to periplasm, no gene assigned.
- D-Glucosamine [periplasm] + Phosphoenolpyruvate [cytosol] => D-Glucosamine 6-phosphate [cytosol] + Pyruvate [cytosol]. D-glucosamine transport via PEP:Pyr PTS, periplasmatic, no gene assigned.
- gamma-butyrobetaine [cytosol] => gamma-butyrobetaine [periplasm]. gamma-butyrobetaine transport, periplasmatic, no gene assigned.
- glycocholate [extracellular space] <=> glycocholate [periplasm]. Glycocholate diffusion extracellular to periplasm, no gene assigned.
- glucuronide-conjugate of 3-methoxy-acetaminophen [extracellular space] <=> glucuronide-conjugate of 3-methoxy-acetaminophen [periplasm]. glucuronide-conjugate of 3-methoxy-acetaminophen diffusion extracellular to periplasm, no gene assigned.
- glucuronide-conjugate of 3-methoxy-acetaminophen [periplasm] + proton [periplasm] => glucuronide-conjugate of 3-methoxy-acetaminophen [cytosol] + proton [cytosol]. Glucuronate transport in via proton symport glucuronide-conjugate of 3-methoxy-acetaminophen, periplasmatic, no gene assigned.
- D-gluconate [extracellular space] <=> D-gluconate [periplasm]. D-gluconate diffusion extracellular to periplasm, no gene assigned.
- D-gluconate [periplasm] + proton [periplasm] <=> D-gluconate [cytosol] + proton [cytosol]. D-gluconate transport via proton symport, reversible, periplasmatic, no gene assigned.
- D-glucarate(2-) [extracellular space] <=> D-glucarate(2-) [periplasm]. D-glucarate(2-) diffusion extracellular to periplasm, no gene assigned.
- D-glucarate(2-) [periplasm] + proton [periplasm] <=> D-glucarate(2-) [cytosol] + proton [cytosol]. glucarate transport in via proton symport, periplasmatic, no gene assigned.
- D-glucuronate [extracellular space] <=> D-glucuronate [periplasm]. D-glucuronate diffusion extracellular to periplasm, no gene assigned.
- D-glucuronate [periplasm] + proton [periplasm] <=> D-glucuronate [cytosol] + proton [cytosol]. glucuronate transport in via proton symport, periplasmatic, no gene assigned.
- D-glucose [extracellular space] <=> D-glucose [periplasm]. D-glucose diffusion extracellular to periplasm, no gene assigned.
- ATP [cytosol] + D-glucose [periplasm] + Water [cytosol] => ADP [cytosol] + D-glucose [cytosol] + proton [cytosol] + hydrogenphosphate [cytosol]. D-glucose transport via ABC system, periplasmatic (EC 3.6.3.17), no gene assigned.
- D-glucose [periplasm] + Phosphoenolpyruvate [cytosol] => D-Glucose 6-phosphate [cytosol] + Pyruvate [cytosol]. D-glucose transport via PEP:Pyr PTS, periplasmatic, no gene assigned.
- D-glucose [periplasm] + proton [periplasm] => D-glucose [cytosol] + proton [cytosol]. D-glucose transport in via proton symport, periplasmatic, no gene assigned.
- L-glutamine [extracellular space] <=> L-glutamine [periplasm]. L-glutamine diffusion extracellular to periplasm, no gene assigned.
- ATP [cytosol] + L-glutamine [periplasm] + Water [cytosol] => ADP [cytosol] + L-glutamine [cytosol] + proton [cytosol] + hydrogenphosphate [cytosol]. L-glutamine transport via ABC system, periplasmatic (EC 3.6.3.21), no gene assigned.
- L-glutamine [periplasm] + proton [periplasm] <=> L-glutamine [cytosol] + proton [cytosol]. L-glutamine reversible transport via proton symport, periplasmatic, no gene assigned.
- Galantamine Glucuronide [extracellular space] <=> Galantamine Glucuronide [periplasm]. Galantamine Glucuronide diffusion extracellular to periplasm, no gene assigned.
- Galantamine Glucuronide [periplasm] + proton [periplasm] => Galantamine Glucuronide [cytosol] + proton [cytosol]. Glucuronate transport in via proton symport Galantamine Glucuronide, periplasmatic, no gene assigned.
- Galantamine [cytosol] => Galantamine [periplasm]. beta-glucuronidase reaction product export Galantamine, periplasmatic, no gene assigned.
- Galantamine [extracellular space] <=> Galantamine [periplasm]. Galantamine diffusion extracellular to periplasm, no gene assigned.
- L-glutamate [extracellular space] <=> L-glutamate [periplasm]. L-glutamate diffusion extracellular to periplasm, no gene assigned.
- ATP [cytosol] + L-glutamate [periplasm] + Water [cytosol] => ADP [cytosol] + L-glutamate [cytosol] + proton [cytosol] + hydrogenphosphate [cytosol]. L-glutamate transport via ABC system, periplasmatic (EC 3.6.3.21), no gene assigned.
- L-glutamate [periplasm] + proton [periplasm] => L-glutamate [cytosol] + proton [cytosol]. L-glutamate transport in via proton symport, periplasmatic, no gene assigned.
- L-glutamate [periplasm] + Sodium [periplasm] => L-glutamate [cytosol] + Sodium [cytosol]. Major Facilitator (Mfs) Tcdb:2.A.18.6.3, periplasmatic, no gene assigned.
- Glycyl-L-asparagine [extracellular space] <=> Glycyl-L-asparagine [periplasm]. Glycyl-L-asparagine diffusion extracellular to periplasm, no gene assigned.
- ATP [cytosol] + Glycyl-L-asparagine [periplasm] + Water [cytosol] => ADP [cytosol] + Glycyl-L-asparagine [cytosol] + proton [cytosol] + hydrogenphosphate [cytosol]. Glycyl-L-asparagine transport via ABC system, periplasmatic, no gene assigned.
- Glycyl-L-aspartate [extracellular space] <=> Glycyl-L-aspartate [periplasm]. Glycyl-L-aspartate diffusion extracellular to periplasm, no gene assigned.
- ATP [cytosol] + Glycyl-L-aspartate [periplasm] + Water [cytosol] => ADP [cytosol] + Glycyl-L-aspartate [cytosol] + proton [cytosol] + hydrogenphosphate [cytosol]. Glycyl-L-aspartate transport via ABC system, periplasmatic, no gene assigned.
- glycine betaine [extracellular space] <=> glycine betaine [periplasm]. glycine betaine diffusion extracellular to periplasm, no gene assigned.
- ATP [cytosol] + glycine betaine [periplasm] + Water [cytosol] => ADP [cytosol] + glycine betaine [cytosol] + proton [cytosol] + hydrogenphosphate [cytosol]. Glycine betaine transport via ABC system, periplasmatic, no gene assigned.
- glycine betaine [periplasm] + proton [periplasm] <=> glycine betaine [cytosol] + proton [cytosol]. Glycine betaine transport via proton symport, reversible, periplasmatic, no gene assigned.
- Glycerol 3-phosphate [extracellular space] <=> Glycerol 3-phosphate [periplasm]. Glycerol 3-phosphate diffusion extracellular to periplasm, no gene assigned.
- ATP [cytosol] + Glycerol 3-phosphate [periplasm] + Water [cytosol] => ADP [cytosol] + Glycerol 3-phosphate [cytosol] + proton [cytosol] + hydrogenphosphate [cytosol]. sn-Glycerol 3-phosphate transport via ABC system, periplasmatic (EC 3.6.3.20), no gene assigned.